Glutathione metabolism in Streptococcus pneumoniae GA17484
Subsystem of AGORA2 Streptococcus pneumoniae GA17484, a genome-scale metabolic model of Streptococcus pneumoniae GA17484, version 2.01. It holds 5 reactions and 3 genes.

1. Alanyl Aminopeptidase (Cys-Gly), EC 3.4.11.1, 3.4.11.2, 3.4.11.23, 3.4.13.-, 3.4.13.18
   L-cysteinylglycine + H2O => L-cysteine + Glycine  (cytosol)
   Genes: CN38_RS10085 or CN38_RS03990

2. Gamma-Glutamylcysteine Synthetase, EC 6.3.2.2
   ATP + L-cysteine + L-glutamate => ADP + gamma-L-Glutamyl-L-cysteine + H+ + phosphate  (cytosol)

3. Glutathione Synthetase, EC 6.3.2.3
   ATP + gamma-L-Glutamyl-L-cysteine + Glycine => ADP + Reduced glutathione + H+ + phosphate  (cytosol)

4. glutathione disulfide reductase, EC 1.8.1.7
   2 Reduced glutathione + NADP+ <=> Oxidized glutathione + H+ + NADPH  (cytosol)
   Genes: CN38_RS06550

5. Gamma-glutamyltransferase, EC 2.3.2.2
   L-cysteinylglycine + L-glutamate => Reduced glutathione + H2O  (cytosol)